# Cardiolipin Biosynthesis CL(18:2(9Z,12Z)/18:1(9Z)/22:5(7Z,10Z,13Z,16Z,19Z)/18:2(9Z,12Z)) (SMP0094856, PW095877)

Organism: Rattus norvegicus
Category: Metabolic

## Reactions and transport
1. NADH + Dihydroxyacetone phosphate + Hydrogen Ion => NAD + Glycerol 3-phosphate; enzyme: Glycerol-3-phosphate dehydrogenase [NAD(+)], cytoplasmic (Gpd1l)
2. Linoleoyl-CoA + Glycerol 3-phosphate => Coenzyme A + LPA(18:2(9Z,12Z)/0:0); enzyme: Glycerol-3-phosphate acyltransferase 2, mitochondrial (Gpat2)
3. Oleoyl-CoA + LPA(18:2(9Z,12Z)/0:0) => Coenzyme A + PA(18:2(9Z,12Z)/18:1(9Z)); enzyme: 1-acylglycerol-3-phosphate O-acyltransferase 1
4. Transport: PA(18:2(9Z,12Z)/18:1(9Z)) [Mitochondrial Outer Membrane] => PA(18:2(9Z,12Z)/18:1(9Z)) [Mitochondrial Inner Membrane]
5. Cytidine triphosphate + PA(18:2(9Z,12Z)/18:1(9Z)) => CDP-DG(18:2(9Z,12Z)/18:1(9Z)) + Pyrophosphate; enzyme: Phosphatidate cytidylyltransferase (Cds2); EC 2.7.7.41
6. CDP-DG(18:2(9Z,12Z)/18:1(9Z)) + Glycerol 3-phosphate => Cytidine monophosphate + PGP(18:2(9Z,12Z)/18:1(9Z)); enzyme: CDP-diacylglycerol--glycerol-3-phosphate 3-phosphatidyltransferase (Pgs1); EC 2.7.8.5
7. Water + PGP(18:2(9Z,12Z)/18:1(9Z)) => PG(18:2(9Z,12Z)/18:1(9Z)) + Phosphate; enzyme: Phosphatidylglycerophosphatase and protein-tyrosine phosphatase 1 (Ptpmt1)
8. PG(18:2(9Z,12Z)/18:1(9Z)) + CDP-DG(22:5(7Z,10Z,13Z,16Z,19Z)/18:2(9Z,12Z)) => Cytidine monophosphate + CL(18:2(9Z,12Z)/18:1(9Z)/22:5(7Z,10Z,13Z,16Z,19Z)/18:2(9Z,12Z)); enzyme: Cardiolipin synthase (CMP-forming) (Crls1)

## Linked pathways
Glycolysis via Dihydroxyacetone phosphate

## Proteins
Phosphatidate cytidylyltransferase (Cds2, G3V8W2); Phosphatidylglycerophosphatase and protein-tyrosine phosphatase 1 (Ptpmt1, G3V7B6); CDP-diacylglycerol--glycerol-3-phosphate 3-phosphatidyltransferase (Pgs1, D4A5W8); Cardiolipin synthase (CMP-forming) (Crls1, Q5U2V5); Glycerol-3-phosphate dehydrogenase [NAD(+)] (Gpd1l, D3ZAP9); Glycerol-3-phosphate acyltransferase 2, mitochondrial (Gpat2, D3ZI76); 1-acylglycerol-3-phosphate O-acyltransferase 1

## Metabolites
CDP-DG(18:2(9Z,12Z)/18:1(9Z)); CDP-DG(22:5(7Z,10Z,13Z,16Z,19Z)/18:2(9Z,12Z)); CL(18:2(9Z,12Z)/18:1(9Z)/22:5(7Z,10Z,13Z,16Z,19Z)/18:2(9Z,12Z)); Coenzyme A; Cytidine monophosphate; Cytidine triphosphate; Dihydroxyacetone phosphate; Glycerol 3-phosphate; Hydrogen Ion; LPA(18:2(9Z,12Z)/0:0); Linoleoyl-CoA; NAD; NADH; Oleoyl-CoA; PA(18:2(9Z,12Z)/18:1(9Z)); PG(18:2(9Z,12Z)/18:1(9Z)); PGP(18:2(9Z,12Z)/18:1(9Z)); Phosphate; Pyrophosphate; Water

## Summary
Cardiolipin (CL) is an important component of the inner mitochondrial membrane where it constitutes about 20% of the total lipid composition. It is essential for the optimal function of numerous enzymes that are involved in mitochondrial energy metabolism (Wikipedia). Cardiolipin biosynthesis occurs mainly in the mitochondria, but there also exists an alternative synthesis route for CDP-diacylglycerol that takes place in the endoplasmic reticulum. This second route may supplement this pathway. All membrane-localized enzymes are coloured dark green in the image. First, dihydroxyacetone phosphate (or glycerone phosphate) from glycolysis is used by the cytosolic enzyme glycerol-3-phosphate dehydrogenase [NAD(+)] to synthesize sn-glycerol 3-phosphate. Second, the mitochondrial outer membrane enzyme glycerol-3-phosphate acyltransferase esterifies an acyl-group to the sn-1 position of sn-glycerol 3-phosphate to form 1-acyl-sn-glycerol 3-phosphate (lysophosphatidic acid or LPA). Third, the enzyme 1-acyl-sn-glycerol-3-phosphate acyltransferase converts LPA into phosphatidic acid (PA or 1,2-diacyl-sn-glycerol 3-phosphate) by esterifying an acyl-group to the sn-2 position of the glycerol backbone. PA is then transferred to the inner mitochondrial membrane to continue cardiolipin synthesis. Fourth, magnesium-dependent phosphatidate cytidylyltransferase catalyzes the conversion of PA into CDP-diacylglycerol. Fifth, CDP-diacylglycerol--glycerol-3-phosphate 3-phosphatidyltransferase synthesizes phosphatidylglycerophosphate (PGP). Sixth, phosphatidylglycerophosphatase and protein-tyrosine phosphatase dephosphorylates PGP to form phosphatidylglycerol (PG). Last, cardiolipin synthase catalyzes the synthesis of cardiolipin by transferring a phosphatidyl group from a second CDP-diacylglycerol to PG. It requires a divalent metal cation cofactor.